Transport in an organism or community that the file does not name (part 86 of 101)
Subsystem of modelKMX_PHO (edkerk/pcSecYeastSpecies), a genome-scale metabolic model of an organism or community that the file does not name. It holds 21476 reactions and 269 genes.
The model file names no subsystems; reactions are grouped by the subsystem or pathway that their identifiers have in BiGG, VMH, KEGG or MetaCyc, so a group may be only a fragment of its pathway.

- H2O [mitochondrion] + ATP [mitochondrion] + palmitate [mitochondrion] → H+ [mitochondrion] + ADP [mitochondrion] + phosphate [mitochondrion] + palmitate [cytoplasm]. active diffusion: palmitate [m]=>[c], encoded by KLMA_70295.
- H2O [mitochondrion] + ATP [mitochondrion] + palmitate [mitochondrion] → H+ [mitochondrion] + ADP [mitochondrion] + phosphate [mitochondrion] + palmitate [cytoplasm]. active diffusion: palmitate [m]=>[c], encoded by KLMA_20626.
- H2O [mitochondrion] + ATP [mitochondrion] + palmitate [mitochondrion] → H+ [mitochondrion] + ADP [mitochondrion] + phosphate [mitochondrion] + palmitate [cytoplasm]. active diffusion: palmitate [m]=>[c], encoded by KLMA_80337.
- H2O [mitochondrion] + ATP [mitochondrion] + palmitate [mitochondrion] → H+ [mitochondrion] + ADP [mitochondrion] + phosphate [mitochondrion] + palmitate [cytoplasm]. active diffusion: palmitate [m]=>[c], encoded by KLMA_50550.
- H2O [mitochondrion] + ATP [mitochondrion] + palmitate [mitochondrion] → H+ [mitochondrion] + ADP [mitochondrion] + phosphate [mitochondrion] + palmitate [cytoplasm]. active diffusion: palmitate [m]=>[c], encoded by KLMA_20424.
- palmitate [mitochondrion] → palmitate [cytoplasm]. diffusion: palmitate [m]<=>[c], encoded by KLMA_50482.
- palmitate [mitochondrion] → palmitate [cytoplasm]. diffusion: palmitate [m]=>[c], encoded by KLMA_20433.
- ATP [cytoplasm] + H2O [cytoplasm] + succinate [cytoplasm] → H+ [cytoplasm] + ADP [cytoplasm] + phosphate [cytoplasm] + succinate [extracellular]. active diffusion: succinate [c]=>[e], encoded by KLMA_20471.
- ATP [cytoplasm] + H2O [cytoplasm] + succinate [extracellular] → H+ [cytoplasm] + ADP [cytoplasm] + phosphate [cytoplasm] + succinate [cytoplasm]. active diffusion: succinate [e]=>[c], encoded by KLMA_10655.
- ATP [cytoplasm] + H2O [cytoplasm] + succinate [cytoplasm] → H+ [cytoplasm] + ADP [cytoplasm] + phosphate [cytoplasm] + succinate [extracellular]. active diffusion: succinate [c]=>[e], encoded by KLMA_10655.
- ATP [cytoplasm] + H2O [cytoplasm] + succinate [extracellular] → H+ [cytoplasm] + ADP [cytoplasm] + phosphate [cytoplasm] + succinate [cytoplasm]. active diffusion: succinate [e]=>[c], encoded by KLMA_40244.
- ATP [cytoplasm] + H2O [cytoplasm] + succinate [cytoplasm] → H+ [cytoplasm] + ADP [cytoplasm] + phosphate [cytoplasm] + succinate [extracellular]. active diffusion: succinate [c]=>[e], encoded by KLMA_40244.
- ATP [cytoplasm] + H2O [cytoplasm] + succinate [extracellular] → H+ [cytoplasm] + ADP [cytoplasm] + phosphate [cytoplasm] + succinate [cytoplasm]. active diffusion: succinate [e]=>[c], encoded by KLMA_40245.
- ATP [cytoplasm] + H2O [cytoplasm] + succinate [cytoplasm] → H+ [cytoplasm] + ADP [cytoplasm] + phosphate [cytoplasm] + succinate [extracellular]. active diffusion: succinate [c]=>[e], encoded by KLMA_40245.
- ATP [cytoplasm] + H2O [cytoplasm] + succinate [extracellular] → H+ [cytoplasm] + ADP [cytoplasm] + phosphate [cytoplasm] + succinate [cytoplasm]. active diffusion: succinate [e]=>[c], encoded by KLMA_10653.
- ATP [cytoplasm] + H2O [cytoplasm] + succinate [cytoplasm] → H+ [cytoplasm] + ADP [cytoplasm] + phosphate [cytoplasm] + succinate [extracellular]. active diffusion: succinate [c]=>[e], encoded by KLMA_10653.
- (S)-malate [cytoplasm] + succinate [extracellular] → succinate [cytoplasm] + (S)-malate [extracellular]. symport: (S)-malate, succinate [e]<=>[c], encoded by KLMA_30093.
- fumarate [cytoplasm] + (S)-malate [extracellular] → (S)-malate [cytoplasm] + fumarate [extracellular]. symport: (S)-malate, fumarate [e]<=>[c], encoded by KLMA_30093.
- (S)-malate [cytoplasm] + fumarate [extracellular] → fumarate [cytoplasm] + (S)-malate [extracellular]. symport: (S)-malate, fumarate [e]<=>[c], encoded by KLMA_30093.
- fumarate [cytoplasm] + (S)-malate [extracellular] → (S)-malate [cytoplasm] + fumarate [extracellular]. symport: (S)-malate, fumarate [e]<=>[c], encoded by KLMA_20795.
- (S)-malate [cytoplasm] + fumarate [extracellular] → fumarate [cytoplasm] + (S)-malate [extracellular]. symport: (S)-malate, fumarate [e]<=>[c], encoded by KLMA_20795.
- oxaloacetate [cytoplasm] + (S)-malate [extracellular] → (S)-malate [cytoplasm] + oxaloacetate [extracellular]. symport: (S)-malate, oxaloacetate [e]<=>[c], encoded by KLMA_30093.
- (S)-malate [cytoplasm] + oxaloacetate [extracellular] → oxaloacetate [cytoplasm] + (S)-malate [extracellular]. symport: (S)-malate, oxaloacetate [e]<=>[c], encoded by KLMA_30093.
- oxaloacetate [cytoplasm] + (S)-malate [extracellular] → (S)-malate [cytoplasm] + oxaloacetate [extracellular]. symport: (S)-malate, oxaloacetate [e]<=>[c], encoded by KLMA_20795.
- (S)-malate [cytoplasm] + oxaloacetate [extracellular] → oxaloacetate [cytoplasm] + (S)-malate [extracellular]. symport: (S)-malate, oxaloacetate [e]<=>[c], encoded by KLMA_20795.
- succinate [cytoplasm] + (S)-malate [extracellular] → (S)-malate [cytoplasm] + succinate [extracellular]. symport: (S)-malate, succinate [e]<=>[c], encoded by KLMA_30093.
- (S)-malate [cytoplasm] + succinate [extracellular] → succinate [cytoplasm] + (S)-malate [extracellular]. symport: (S)-malate, succinate [e]<=>[c], encoded by KLMA_20795.
- succinate [cytoplasm] + (S)-malate [extracellular] → (S)-malate [cytoplasm] + succinate [extracellular]. symport: (S)-malate, succinate [e]<=>[c], encoded by KLMA_20795.
- (S)-malate [cytoplasm] + 2-oxoglutarate [extracellular] → 2-oxoglutarate [cytoplasm] + (S)-malate [extracellular]. antiport: (S)-malate vs 2-oxoglutarate [e]<=>[c], encoded by KLMA_70354.
- 2-oxoglutarate [cytoplasm] + (S)-malate [extracellular] → (S)-malate [cytoplasm] + 2-oxoglutarate [extracellular]. antiport: (S)-malate vs 2-oxoglutarate [e]<=>[c], encoded by KLMA_70354.
- (S)-malate [cytoplasm] + 2-oxoglutarate [extracellular] → 2-oxoglutarate [cytoplasm] + (S)-malate [extracellular]. antiport: (S)-malate vs 2-oxoglutarate [e]<=>[c], encoded by KLMA_60531.
- 2-oxoglutarate [cytoplasm] + (S)-malate [extracellular] → (S)-malate [cytoplasm] + 2-oxoglutarate [extracellular]. antiport: (S)-malate vs 2-oxoglutarate [e]<=>[c], encoded by KLMA_60531.
- (S)-malate [cytoplasm] + 2-oxoglutarate [extracellular] → 2-oxoglutarate [cytoplasm] + (S)-malate [extracellular]. antiport: (S)-malate vs 2-oxoglutarate [e]<=>[c], encoded by KLMA_30093.
- 2-oxoglutarate [cytoplasm] + (S)-malate [extracellular] → (S)-malate [cytoplasm] + 2-oxoglutarate [extracellular]. antiport: (S)-malate vs 2-oxoglutarate [e]<=>[c], encoded by KLMA_30093.
- (S)-malate [cytoplasm] + 2-oxoglutarate [extracellular] → 2-oxoglutarate [cytoplasm] + (S)-malate [extracellular]. antiport: (S)-malate vs 2-oxoglutarate [e]<=>[c], encoded by KLMA_20795.
- 2-oxoglutarate [cytoplasm] + (S)-malate [extracellular] → (S)-malate [cytoplasm] + 2-oxoglutarate [extracellular]. antiport: (S)-malate vs 2-oxoglutarate [e]<=>[c], encoded by KLMA_20795.
- (S)-malate [cytoplasm] + H+ [extracellular] + citrate [extracellular] → H+ [cytoplasm] + citrate [cytoplasm] + (S)-malate [extracellular]. antiport: (S)-malate vs citrate, H+ [e]<=>[c], encoded by KLMA_80068.
- H+ [cytoplasm] + citrate [cytoplasm] + (S)-malate [extracellular] → (S)-malate [cytoplasm] + H+ [extracellular] + citrate [extracellular]. antiport: (S)-malate vs citrate, H+ [e]<=>[c], encoded by KLMA_80068.
- (S)-malate [cytoplasm] + H+ [extracellular] + citrate [extracellular] → H+ [cytoplasm] + citrate [cytoplasm] + (S)-malate [extracellular]. antiport: (S)-malate vs citrate, H+ [e]<=>[c], encoded by KLMA_70354.
- H+ [cytoplasm] + citrate [cytoplasm] + (S)-malate [extracellular] → (S)-malate [cytoplasm] + H+ [extracellular] + citrate [extracellular]. antiport: (S)-malate vs citrate, H+ [e]<=>[c], encoded by KLMA_70354.
- (S)-malate [cytoplasm] + H+ [extracellular] + citrate [extracellular] → H+ [cytoplasm] + citrate [cytoplasm] + (S)-malate [extracellular]. antiport: (S)-malate vs citrate, H+ [e]<=>[c], encoded by KLMA_60531.
- H+ [cytoplasm] + citrate [cytoplasm] + (S)-malate [extracellular] → (S)-malate [cytoplasm] + H+ [extracellular] + citrate [extracellular]. antiport: (S)-malate vs citrate, H+ [e]<=>[c], encoded by KLMA_60531.
- (S)-malate [cytoplasm] + H+ [extracellular] + citrate [extracellular] → H+ [cytoplasm] + citrate [cytoplasm] + (S)-malate [extracellular]. antiport: (S)-malate vs citrate, H+ [e]<=>[c], encoded by KLMA_80106.
- H+ [cytoplasm] + citrate [cytoplasm] + (S)-malate [extracellular] → (S)-malate [cytoplasm] + H+ [extracellular] + citrate [extracellular]. antiport: (S)-malate vs citrate, H+ [e]<=>[c], encoded by KLMA_80106.
- (S)-malate [cytoplasm] + H+ [extracellular] + citrate [extracellular] → H+ [cytoplasm] + citrate [cytoplasm] + (S)-malate [extracellular]. antiport: (S)-malate vs citrate, H+ [e]<=>[c], encoded by KLMA_60041.
- H+ [cytoplasm] + citrate [cytoplasm] + (S)-malate [extracellular] → (S)-malate [cytoplasm] + H+ [extracellular] + citrate [extracellular]. antiport: (S)-malate vs citrate, H+ [e]<=>[c], encoded by KLMA_60041.
- (S)-malate [cytoplasm] + H+ [extracellular] + citrate [extracellular] → H+ [cytoplasm] + citrate [cytoplasm] + (S)-malate [extracellular]. antiport: (S)-malate vs citrate, H+ [e]<=>[c], encoded by KLMA_30093.
- H+ [cytoplasm] + citrate [cytoplasm] + (S)-malate [extracellular] → (S)-malate [cytoplasm] + H+ [extracellular] + citrate [extracellular]. antiport: (S)-malate vs citrate, H+ [e]<=>[c], encoded by KLMA_30093.
- (S)-malate [cytoplasm] + H+ [extracellular] + citrate [extracellular] → H+ [cytoplasm] + citrate [cytoplasm] + (S)-malate [extracellular]. antiport: (S)-malate vs citrate, H+ [e]<=>[c], encoded by KLMA_20795.
- H+ [cytoplasm] + citrate [cytoplasm] + (S)-malate [extracellular] → (S)-malate [cytoplasm] + H+ [extracellular] + citrate [extracellular]. antiport: (S)-malate vs citrate, H+ [e]<=>[c], encoded by KLMA_20795.
- (S)-malate [cytoplasm] + H+ [extracellular] + citrate [extracellular] → H+ [cytoplasm] + citrate [cytoplasm] + (S)-malate [extracellular]. antiport: (S)-malate vs citrate, H+ [e]<=>[c], encoded by KLMA_20485.
- H+ [cytoplasm] + citrate [cytoplasm] + (S)-malate [extracellular] → (S)-malate [cytoplasm] + H+ [extracellular] + citrate [extracellular]. antiport: (S)-malate vs citrate, H+ [e]<=>[c], encoded by KLMA_20485.
- (S)-malate [cytoplasm] + H+ [extracellular] + citrate [extracellular] → H+ [cytoplasm] + citrate [cytoplasm] + (S)-malate [extracellular]. antiport: (S)-malate vs citrate, H+ [e]<=>[c], encoded by KLMA_20592.
- H+ [cytoplasm] + citrate [cytoplasm] + (S)-malate [extracellular] → (S)-malate [cytoplasm] + H+ [extracellular] + citrate [extracellular]. antiport: (S)-malate vs citrate, H+ [e]<=>[c], encoded by KLMA_20592.
- (S)-malate [cytoplasm] + H+ [extracellular] + citrate [extracellular] → H+ [cytoplasm] + citrate [cytoplasm] + (S)-malate [extracellular]. antiport: (S)-malate vs citrate, H+ [e]<=>[c], encoded by KLMA_50433.
- H+ [cytoplasm] + citrate [cytoplasm] + (S)-malate [extracellular] → (S)-malate [cytoplasm] + H+ [extracellular] + citrate [extracellular]. antiport: (S)-malate vs citrate, H+ [e]<=>[c], encoded by KLMA_50433.
- (S)-malate [cytoplasm] + H+ [extracellular] → H+ [cytoplasm] + (S)-malate [extracellular]. antiport: (S)-malate vs H+ [e]<=>[c], encoded by KLMA_70354.
- H+ [cytoplasm] + (S)-malate [extracellular] → (S)-malate [cytoplasm] + H+ [extracellular]. antiport: (S)-malate vs H+ [e]<=>[c], encoded by KLMA_70354.
- (S)-malate [cytoplasm] + H+ [extracellular] → H+ [cytoplasm] + (S)-malate [extracellular]. antiport: (S)-malate vs H+ [e]<=>[c], encoded by KLMA_60531.
- H+ [cytoplasm] + (S)-malate [extracellular] → (S)-malate [cytoplasm] + H+ [extracellular]. antiport: (S)-malate vs H+ [e]<=>[c], encoded by KLMA_60531.
- (S)-malate [cytoplasm] + H+ [extracellular] → H+ [cytoplasm] + (S)-malate [extracellular]. antiport: (S)-malate vs H+ [e]<=>[c], encoded by KLMA_60041.
- H+ [cytoplasm] + (S)-malate [extracellular] → (S)-malate [cytoplasm] + H+ [extracellular]. antiport: (S)-malate vs H+ [e]<=>[c], encoded by KLMA_60041.
- (S)-malate [cytoplasm] + H+ [extracellular] → H+ [cytoplasm] + (S)-malate [extracellular]. antiport: (S)-malate vs H+ [e]<=>[c], encoded by KLMA_30093.
- H+ [cytoplasm] + (S)-malate [extracellular] → (S)-malate [cytoplasm] + H+ [extracellular]. antiport: (S)-malate vs H+ [e]<=>[c], encoded by KLMA_30093.
- (S)-malate [cytoplasm] + H+ [extracellular] → H+ [cytoplasm] + (S)-malate [extracellular]. antiport: (S)-malate vs H+ [e]<=>[c], encoded by KLMA_20795.
- H+ [cytoplasm] + (S)-malate [extracellular] → (S)-malate [cytoplasm] + H+ [extracellular]. antiport: (S)-malate vs H+ [e]<=>[c], encoded by KLMA_20795.
- (S)-malate [cytoplasm] + H+ [extracellular] → H+ [cytoplasm] + (S)-malate [extracellular]. antiport: (S)-malate vs H+ [e]<=>[c], encoded by KLMA_20485.
- H+ [cytoplasm] + (S)-malate [extracellular] → (S)-malate [cytoplasm] + H+ [extracellular]. antiport: (S)-malate vs H+ [e]<=>[c], encoded by KLMA_20485.
- (S)-malate [cytoplasm] + H+ [extracellular] → H+ [cytoplasm] + (S)-malate [extracellular]. antiport: (S)-malate vs H+ [e]<=>[c], encoded by KLMA_50433.
- H+ [cytoplasm] + (S)-malate [extracellular] → (S)-malate [cytoplasm] + H+ [extracellular]. antiport: (S)-malate vs H+ [e]<=>[c], encoded by KLMA_50433.
- (S)-malate [cytoplasm] + H+ [extracellular] → H+ [cytoplasm] + (S)-malate [extracellular]. antiport: (S)-malate vs H+ [e]<=>[c], encoded by KLMA_80068.
- H+ [cytoplasm] + (S)-malate [extracellular] → (S)-malate [cytoplasm] + H+ [extracellular]. antiport: (S)-malate vs H+ [e]<=>[c], encoded by KLMA_80068.
- (S)-malate [cytoplasm] + H+ [extracellular] + isocitrate [extracellular] → H+ [cytoplasm] + isocitrate [cytoplasm] + (S)-malate [extracellular]. antiport: (S)-malate vs isocitrate,H+ [e]<=>[c], encoded by KLMA_80068.
- H+ [cytoplasm] + isocitrate [cytoplasm] + (S)-malate [extracellular] → (S)-malate [cytoplasm] + H+ [extracellular] + isocitrate [extracellular]. antiport: (S)-malate vs isocitrate,H+ [e]<=>[c], encoded by KLMA_80068.
- (S)-malate [cytoplasm] + H+ [extracellular] + isocitrate [extracellular] → H+ [cytoplasm] + isocitrate [cytoplasm] + (S)-malate [extracellular]. antiport: (S)-malate vs isocitrate,H+ [e]<=>[c], encoded by KLMA_70354.
- H+ [cytoplasm] + isocitrate [cytoplasm] + (S)-malate [extracellular] → (S)-malate [cytoplasm] + H+ [extracellular] + isocitrate [extracellular]. antiport: (S)-malate vs isocitrate,H+ [e]<=>[c], encoded by KLMA_70354.
- (S)-malate [cytoplasm] + H+ [extracellular] + isocitrate [extracellular] → H+ [cytoplasm] + isocitrate [cytoplasm] + (S)-malate [extracellular]. antiport: (S)-malate vs isocitrate,H+ [e]<=>[c], encoded by KLMA_60531.
- H+ [cytoplasm] + isocitrate [cytoplasm] + (S)-malate [extracellular] → (S)-malate [cytoplasm] + H+ [extracellular] + isocitrate [extracellular]. antiport: (S)-malate vs isocitrate,H+ [e]<=>[c], encoded by KLMA_60531.
- (S)-malate [cytoplasm] + H+ [extracellular] + isocitrate [extracellular] → H+ [cytoplasm] + isocitrate [cytoplasm] + (S)-malate [extracellular]. antiport: (S)-malate vs isocitrate,H+ [e]<=>[c], encoded by KLMA_80106.
- H+ [cytoplasm] + isocitrate [cytoplasm] + (S)-malate [extracellular] → (S)-malate [cytoplasm] + H+ [extracellular] + isocitrate [extracellular]. antiport: (S)-malate vs isocitrate,H+ [e]<=>[c], encoded by KLMA_80106.
- (S)-malate [cytoplasm] + H+ [extracellular] + isocitrate [extracellular] → H+ [cytoplasm] + isocitrate [cytoplasm] + (S)-malate [extracellular]. antiport: (S)-malate vs isocitrate,H+ [e]<=>[c], encoded by KLMA_60041.
- H+ [cytoplasm] + isocitrate [cytoplasm] + (S)-malate [extracellular] → (S)-malate [cytoplasm] + H+ [extracellular] + isocitrate [extracellular]. antiport: (S)-malate vs isocitrate,H+ [e]<=>[c], encoded by KLMA_60041.
- (S)-malate [cytoplasm] + H+ [extracellular] + isocitrate [extracellular] → H+ [cytoplasm] + isocitrate [cytoplasm] + (S)-malate [extracellular]. antiport: (S)-malate vs isocitrate,H+ [e]<=>[c], encoded by KLMA_30093.
- H+ [cytoplasm] + isocitrate [cytoplasm] + (S)-malate [extracellular] → (S)-malate [cytoplasm] + H+ [extracellular] + isocitrate [extracellular]. antiport: (S)-malate vs isocitrate,H+ [e]<=>[c], encoded by KLMA_30093.
- (S)-malate [cytoplasm] + H+ [extracellular] + isocitrate [extracellular] → H+ [cytoplasm] + isocitrate [cytoplasm] + (S)-malate [extracellular]. antiport: (S)-malate vs isocitrate,H+ [e]<=>[c], encoded by KLMA_20795.
- H+ [cytoplasm] + isocitrate [cytoplasm] + (S)-malate [extracellular] → (S)-malate [cytoplasm] + H+ [extracellular] + isocitrate [extracellular]. antiport: (S)-malate vs isocitrate,H+ [e]<=>[c], encoded by KLMA_20795.
- (S)-malate [cytoplasm] + H+ [extracellular] + isocitrate [extracellular] → H+ [cytoplasm] + isocitrate [cytoplasm] + (S)-malate [extracellular]. antiport: (S)-malate vs isocitrate,H+ [e]<=>[c], encoded by KLMA_20485.
- H+ [cytoplasm] + isocitrate [cytoplasm] + (S)-malate [extracellular] → (S)-malate [cytoplasm] + H+ [extracellular] + isocitrate [extracellular]. antiport: (S)-malate vs isocitrate,H+ [e]<=>[c], encoded by KLMA_20485.
- (S)-malate [cytoplasm] + H+ [extracellular] + isocitrate [extracellular] → H+ [cytoplasm] + isocitrate [cytoplasm] + (S)-malate [extracellular]. antiport: (S)-malate vs isocitrate,H+ [e]<=>[c], encoded by KLMA_20592.
- H+ [cytoplasm] + isocitrate [cytoplasm] + (S)-malate [extracellular] → (S)-malate [cytoplasm] + H+ [extracellular] + isocitrate [extracellular]. antiport: (S)-malate vs isocitrate,H+ [e]<=>[c], encoded by KLMA_20592.
- (S)-malate [cytoplasm] + H+ [extracellular] + isocitrate [extracellular] → H+ [cytoplasm] + isocitrate [cytoplasm] + (S)-malate [extracellular]. antiport: (S)-malate vs isocitrate,H+ [e]<=>[c], encoded by KLMA_50433.
- H+ [cytoplasm] + isocitrate [cytoplasm] + (S)-malate [extracellular] → (S)-malate [cytoplasm] + H+ [extracellular] + isocitrate [extracellular]. antiport: (S)-malate vs isocitrate,H+ [e]<=>[c], encoded by KLMA_50433.
- (S)-malate [cytoplasm] + phosphate [extracellular] → phosphate [cytoplasm] + (S)-malate [extracellular]. antiport: (S)-malate vs phosphate [c]<=>[e], encoded by KLMA_60531.
- phosphate [cytoplasm] + (S)-malate [extracellular] → (S)-malate [cytoplasm] + phosphate [extracellular]. antiport: (S)-malate vs phosphate [c]<=>[e], encoded by KLMA_60531.
- (S)-malate [cytoplasm] + phosphate [extracellular] → phosphate [cytoplasm] + (S)-malate [extracellular]. antiport: (S)-malate vs phosphate [c]<=>[e], encoded by KLMA_30093.
- phosphate [cytoplasm] + (S)-malate [extracellular] → (S)-malate [cytoplasm] + phosphate [extracellular]. antiport: (S)-malate vs phosphate [c]<=>[e], encoded by KLMA_30093.
- (S)-malate [cytoplasm] + phosphate [extracellular] → phosphate [cytoplasm] + (S)-malate [extracellular]. antiport: (S)-malate vs phosphate [c]<=>[e], encoded by KLMA_20795.
- phosphate [cytoplasm] + (S)-malate [extracellular] → (S)-malate [cytoplasm] + phosphate [extracellular]. antiport: (S)-malate vs phosphate [c]<=>[e], encoded by KLMA_20795.
- (S)-malate [cytoplasm] + phosphate [extracellular] → phosphate [cytoplasm] + (S)-malate [extracellular]. antiport: (S)-malate vs phosphate [c]<=>[e], encoded by KLMA_20485.
- phosphate [cytoplasm] + (S)-malate [extracellular] → (S)-malate [cytoplasm] + phosphate [extracellular]. antiport: (S)-malate vs phosphate [c]<=>[e], encoded by KLMA_20485.
- (S)-malate [cytoplasm] + phosphate [extracellular] → phosphate [cytoplasm] + (S)-malate [extracellular]. antiport: (S)-malate vs phosphate [c]<=>[e], encoded by KLMA_50433.
- phosphate [cytoplasm] + (S)-malate [extracellular] → (S)-malate [cytoplasm] + phosphate [extracellular]. antiport: (S)-malate vs phosphate [c]<=>[e], encoded by KLMA_50433.
- (S)-malate [cytoplasm] + phosphate [mitochondrion] → phosphate [cytoplasm] + (S)-malate [mitochondrion]. antiport: (S)-malate vs phosphate [m]<=>[c], encoded by KLMA_60531.
- phosphate [cytoplasm] + (S)-malate [mitochondrion] → (S)-malate [cytoplasm] + phosphate [mitochondrion]. antiport: (S)-malate vs phosphate [m]<=>[c], encoded by KLMA_60531.
- (S)-malate [cytoplasm] + phosphate [mitochondrion] → phosphate [cytoplasm] + (S)-malate [mitochondrion]. antiport: (S)-malate vs phosphate [m]<=>[c], encoded by KLMA_30093.
- phosphate [cytoplasm] + (S)-malate [mitochondrion] → (S)-malate [cytoplasm] + phosphate [mitochondrion]. antiport: (S)-malate vs phosphate [m]<=>[c], encoded by KLMA_30093.
- (S)-malate [cytoplasm] + phosphate [mitochondrion] → phosphate [cytoplasm] + (S)-malate [mitochondrion]. antiport: (S)-malate vs phosphate [m]<=>[c], encoded by KLMA_20795.
- phosphate [cytoplasm] + (S)-malate [mitochondrion] → (S)-malate [cytoplasm] + phosphate [mitochondrion]. antiport: (S)-malate vs phosphate [m]<=>[c], encoded by KLMA_20795.
- (S)-malate [cytoplasm] + phosphate [mitochondrion] → phosphate [cytoplasm] + (S)-malate [mitochondrion]. antiport: (S)-malate vs phosphate [m]<=>[c], encoded by KLMA_20485.
- phosphate [cytoplasm] + (S)-malate [mitochondrion] → (S)-malate [cytoplasm] + phosphate [mitochondrion]. antiport: (S)-malate vs phosphate [m]<=>[c], encoded by KLMA_20485.
- (S)-malate [cytoplasm] + phosphate [mitochondrion] → phosphate [cytoplasm] + (S)-malate [mitochondrion]. antiport: (S)-malate vs phosphate [m]<=>[c], encoded by KLMA_50433.
- phosphate [cytoplasm] + (S)-malate [mitochondrion] → (S)-malate [cytoplasm] + phosphate [mitochondrion]. antiport: (S)-malate vs phosphate [m]<=>[c], encoded by KLMA_50433.
- (S)-malate [cytoplasm] → (S)-malate [extracellular]. diffusion: (S)-malate [c]<=>[e], encoded by KLMA_20691.
- (S)-malate [extracellular] → (S)-malate [cytoplasm]. diffusion: (S)-malate [c]<=>[e], encoded by KLMA_20691.
- (S)-malate [cytoplasm] → (S)-malate [extracellular]. diffusion: (S)-malate [c]<=>[e], encoded by KLMA_60040.
- (S)-malate [extracellular] → (S)-malate [cytoplasm]. diffusion: (S)-malate [c]<=>[e], encoded by KLMA_60040.
- (S)-malate [cytoplasm] → (S)-malate [extracellular]. diffusion: (S)-malate [c]<=>[e], encoded by KLMA_20459.
- (S)-malate [extracellular] → (S)-malate [cytoplasm]. diffusion: (S)-malate [c]<=>[e], encoded by KLMA_20459.
- (S)-malate [cytoplasm] → (S)-malate [extracellular]. diffusion: (S)-malate [c]<=>[e], encoded by KLMA_80367.
- (S)-malate [extracellular] → (S)-malate [cytoplasm]. diffusion: (S)-malate [c]<=>[e], encoded by KLMA_80367.
- (S)-malate [cytoplasm] → (S)-malate [extracellular]. diffusion: (S)-malate [c]<=>[e], encoded by KLMA_50592.
- (S)-malate [extracellular] → (S)-malate [cytoplasm]. diffusion: (S)-malate [c]<=>[e], encoded by KLMA_50592.
- (S)-malate [cytoplasm] → (S)-malate [extracellular]. diffusion: (S)-malate [c]<=>[e], encoded by KLMA_10712.
- (S)-malate [extracellular] → (S)-malate [cytoplasm]. diffusion: (S)-malate [c]<=>[e], encoded by KLMA_10712.
- (S)-malate [cytoplasm] → (S)-malate [extracellular]. diffusion: (S)-malate [c]<=>[e], encoded by KLMA_50274.
- (S)-malate [extracellular] → (S)-malate [cytoplasm]. diffusion: (S)-malate [c]<=>[e], encoded by KLMA_50274.
- H+ [cytoplasm] + isocitrate [extracellular] → isocitrate [cytoplasm] + H+ [extracellular]. antiport: H+ vs isocitrate [c]<=>[e], encoded by KLMA_30093.
- isocitrate [cytoplasm] + H+ [extracellular] → H+ [cytoplasm] + isocitrate [extracellular]. antiport: H+ vs isocitrate [c]<=>[e], encoded by KLMA_30093.
- H+ [cytoplasm] + isocitrate [extracellular] → isocitrate [cytoplasm] + H+ [extracellular]. antiport: H+ vs isocitrate [c]<=>[e], encoded by KLMA_20795.
- isocitrate [cytoplasm] + H+ [extracellular] → H+ [cytoplasm] + isocitrate [extracellular]. antiport: H+ vs isocitrate [c]<=>[e], encoded by KLMA_20795.
- H+ [cytoplasm] + isocitrate [extracellular] → isocitrate [cytoplasm] + H+ [extracellular]. antiport: H+ vs isocitrate [c]<=>[e], encoded by KLMA_80068.
- isocitrate [cytoplasm] + H+ [extracellular] → H+ [cytoplasm] + isocitrate [extracellular]. antiport: H+ vs isocitrate [c]<=>[e], encoded by KLMA_80068.
- phosphoenolpyruvate [cytoplasm] + H+ [extracellular] + isocitrate [extracellular] → H+ [cytoplasm] + isocitrate [cytoplasm] + phosphoenolpyruvate [extracellular]. antiport: H+, isocitrate vs phosphoenolpyruvate [e]<=>[c], encoded by KLMA_80068.
- H+ [cytoplasm] + isocitrate [cytoplasm] + phosphoenolpyruvate [extracellular] → phosphoenolpyruvate [cytoplasm] + H+ [extracellular] + isocitrate [extracellular]. antiport: H+, isocitrate vs phosphoenolpyruvate [e]<=>[c], encoded by KLMA_80068.
- phosphoenolpyruvate [cytoplasm] + H+ [extracellular] + citrate [extracellular] → H+ [cytoplasm] + citrate [cytoplasm] + phosphoenolpyruvate [extracellular]. antiport: citrate, H+ vs phosphoenolpyruvate [e]<=>[c], encoded by KLMA_80068.
- citrate [cytoplasm] + H+ [extracellular] → H+ [cytoplasm] + citrate [extracellular]. antiport: citrate vs H+ [e]<=>[c], encoded by KLMA_70354.
- H+ [extracellular] + citrate [extracellular] → H+ [cytoplasm] + citrate [cytoplasm]. symport: citrate, H+ [e]=>[c], encoded by KLMA_40419.
- citrate [cytoplasm] + H+ [extracellular] → H+ [cytoplasm] + citrate [extracellular]. antiport: citrate vs H+ [e]<=>[c], encoded by KLMA_60531.
- H+ [cytoplasm] + citrate [extracellular] → citrate [cytoplasm] + H+ [extracellular]. antiport: citrate vs H+ [e]<=>[c], encoded by KLMA_70354.
- citrate [cytoplasm] + H+ [extracellular] → H+ [cytoplasm] + citrate [extracellular]. antiport: citrate vs H+ [e]<=>[c], encoded by KLMA_60041.
- H+ [cytoplasm] + citrate [extracellular] → citrate [cytoplasm] + H+ [extracellular]. antiport: citrate vs H+ [e]<=>[c], encoded by KLMA_60531.
- citrate [cytoplasm] + H+ [extracellular] → H+ [cytoplasm] + citrate [extracellular]. antiport: citrate vs H+ [e]<=>[c], encoded by KLMA_30093.
- H+ [cytoplasm] + citrate [extracellular] → citrate [cytoplasm] + H+ [extracellular]. antiport: citrate vs H+ [e]<=>[c], encoded by KLMA_60041.
- citrate [cytoplasm] + H+ [extracellular] → H+ [cytoplasm] + citrate [extracellular]. antiport: citrate vs H+ [e]<=>[c], encoded by KLMA_20795.
- H+ [cytoplasm] + citrate [extracellular] → citrate [cytoplasm] + H+ [extracellular]. antiport: citrate vs H+ [e]<=>[c], encoded by KLMA_30093.
- citrate [cytoplasm] + H+ [extracellular] → H+ [cytoplasm] + citrate [extracellular]. antiport: citrate vs H+ [e]<=>[c], encoded by KLMA_20485.
- H+ [cytoplasm] + citrate [extracellular] → citrate [cytoplasm] + H+ [extracellular]. antiport: citrate vs H+ [e]<=>[c], encoded by KLMA_20795.
- citrate [cytoplasm] + H+ [extracellular] → H+ [cytoplasm] + citrate [extracellular]. antiport: citrate vs H+ [e]<=>[c], encoded by KLMA_50433.
- H+ [cytoplasm] + citrate [extracellular] → citrate [cytoplasm] + H+ [extracellular]. antiport: citrate vs H+ [e]<=>[c], encoded by KLMA_20485.
- citrate [cytoplasm] + H+ [extracellular] → H+ [cytoplasm] + citrate [extracellular]. antiport: citrate vs H+ [e]<=>[c], encoded by KLMA_80068.
- H+ [cytoplasm] + citrate [extracellular] → citrate [cytoplasm] + H+ [extracellular]. antiport: citrate vs H+ [e]<=>[c], encoded by KLMA_50433.
- H+ [cytoplasm] + citrate [cytoplasm] + phosphoenolpyruvate [extracellular] → phosphoenolpyruvate [cytoplasm] + H+ [extracellular] + citrate [extracellular]. antiport: citrate, H+ vs phosphoenolpyruvate [e]<=>[c], encoded by KLMA_80068.
- H+ [cytoplasm] + citrate [extracellular] → citrate [cytoplasm] + H+ [extracellular]. antiport: citrate vs H+ [e]<=>[c], encoded by KLMA_80068.
- H+ [cytoplasm] + citrate [cytoplasm] + phosphoenolpyruvate [extracellular] → phosphoenolpyruvate [cytoplasm] + H+ [extracellular] + citrate [extracellular]. antiport: citrate, H+ vs phosphoenolpyruvate [e]<=>[c], encoded by KLMA_70354.
- phosphoenolpyruvate [cytoplasm] + H+ [extracellular] + citrate [extracellular] → H+ [cytoplasm] + citrate [cytoplasm] + phosphoenolpyruvate [extracellular]. antiport: citrate, H+ vs phosphoenolpyruvate [e]<=>[c], encoded by KLMA_70354.
- H+ [cytoplasm] + citrate [cytoplasm] + phosphoenolpyruvate [extracellular] → phosphoenolpyruvate [cytoplasm] + H+ [extracellular] + citrate [extracellular]. antiport: citrate, H+ vs phosphoenolpyruvate [e]<=>[c], encoded by KLMA_60531.
- phosphoenolpyruvate [cytoplasm] + H+ [extracellular] + citrate [extracellular] → H+ [cytoplasm] + citrate [cytoplasm] + phosphoenolpyruvate [extracellular]. antiport: citrate, H+ vs phosphoenolpyruvate [e]<=>[c], encoded by KLMA_60531.
- H+ [cytoplasm] + citrate [cytoplasm] + phosphoenolpyruvate [extracellular] → phosphoenolpyruvate [cytoplasm] + H+ [extracellular] + citrate [extracellular]. antiport: citrate, H+ vs phosphoenolpyruvate [e]<=>[c], encoded by KLMA_80106.
- phosphoenolpyruvate [cytoplasm] + H+ [extracellular] + citrate [extracellular] → H+ [cytoplasm] + citrate [cytoplasm] + phosphoenolpyruvate [extracellular]. antiport: citrate, H+ vs phosphoenolpyruvate [e]<=>[c], encoded by KLMA_80106.
- H+ [cytoplasm] + citrate [cytoplasm] + phosphoenolpyruvate [extracellular] → phosphoenolpyruvate [cytoplasm] + H+ [extracellular] + citrate [extracellular]. antiport: citrate, H+ vs phosphoenolpyruvate [e]<=>[c], encoded by KLMA_60041.
- phosphoenolpyruvate [cytoplasm] + H+ [extracellular] + citrate [extracellular] → H+ [cytoplasm] + citrate [cytoplasm] + phosphoenolpyruvate [extracellular]. antiport: citrate, H+ vs phosphoenolpyruvate [e]<=>[c], encoded by KLMA_60041.
- H+ [cytoplasm] + citrate [cytoplasm] + phosphoenolpyruvate [extracellular] → phosphoenolpyruvate [cytoplasm] + H+ [extracellular] + citrate [extracellular]. antiport: citrate, H+ vs phosphoenolpyruvate [e]<=>[c], encoded by KLMA_30093.
- phosphoenolpyruvate [cytoplasm] + H+ [extracellular] + citrate [extracellular] → H+ [cytoplasm] + citrate [cytoplasm] + phosphoenolpyruvate [extracellular]. antiport: citrate, H+ vs phosphoenolpyruvate [e]<=>[c], encoded by KLMA_30093.
- H+ [cytoplasm] + citrate [cytoplasm] + phosphoenolpyruvate [extracellular] → phosphoenolpyruvate [cytoplasm] + H+ [extracellular] + citrate [extracellular]. antiport: citrate, H+ vs phosphoenolpyruvate [e]<=>[c], encoded by KLMA_20795.
- phosphoenolpyruvate [cytoplasm] + H+ [extracellular] + citrate [extracellular] → H+ [cytoplasm] + citrate [cytoplasm] + phosphoenolpyruvate [extracellular]. antiport: citrate, H+ vs phosphoenolpyruvate [e]<=>[c], encoded by KLMA_20795.
- H+ [cytoplasm] + citrate [cytoplasm] + phosphoenolpyruvate [extracellular] → phosphoenolpyruvate [cytoplasm] + H+ [extracellular] + citrate [extracellular]. antiport: citrate, H+ vs phosphoenolpyruvate [e]<=>[c], encoded by KLMA_20485.
- phosphoenolpyruvate [cytoplasm] + H+ [extracellular] + citrate [extracellular] → H+ [cytoplasm] + citrate [cytoplasm] + phosphoenolpyruvate [extracellular]. antiport: citrate, H+ vs phosphoenolpyruvate [e]<=>[c], encoded by KLMA_20485.
- H+ [cytoplasm] + citrate [cytoplasm] + phosphoenolpyruvate [extracellular] → phosphoenolpyruvate [cytoplasm] + H+ [extracellular] + citrate [extracellular]. antiport: citrate, H+ vs phosphoenolpyruvate [e]<=>[c], encoded by KLMA_20592.
- phosphoenolpyruvate [cytoplasm] + H+ [extracellular] + citrate [extracellular] → H+ [cytoplasm] + citrate [cytoplasm] + phosphoenolpyruvate [extracellular]. antiport: citrate, H+ vs phosphoenolpyruvate [e]<=>[c], encoded by KLMA_20592.
- H+ [cytoplasm] + citrate [cytoplasm] + phosphoenolpyruvate [extracellular] → phosphoenolpyruvate [cytoplasm] + H+ [extracellular] + citrate [extracellular]. antiport: citrate, H+ vs phosphoenolpyruvate [e]<=>[c], encoded by KLMA_50433.
- phosphoenolpyruvate [cytoplasm] + H+ [extracellular] + citrate [extracellular] → H+ [cytoplasm] + citrate [cytoplasm] + phosphoenolpyruvate [extracellular]. antiport: citrate, H+ vs phosphoenolpyruvate [e]<=>[c], encoded by KLMA_50433.
- H+ [cytoplasm] + citrate [cytoplasm] + succinate [extracellular] → succinate [cytoplasm] + H+ [extracellular] + citrate [extracellular]. antiport: citrate, H+ vs succinate [e]<=>[c], encoded by KLMA_80068.
- succinate [cytoplasm] + H+ [extracellular] + citrate [extracellular] → H+ [cytoplasm] + citrate [cytoplasm] + succinate [extracellular]. antiport: citrate, H+ vs succinate [e]<=>[c], encoded by KLMA_80068.
- H+ [cytoplasm] + citrate [cytoplasm] + succinate [extracellular] → succinate [cytoplasm] + H+ [extracellular] + citrate [extracellular]. antiport: citrate, H+ vs succinate [e]<=>[c], encoded by KLMA_70354.
- succinate [cytoplasm] + H+ [extracellular] + citrate [extracellular] → H+ [cytoplasm] + citrate [cytoplasm] + succinate [extracellular]. antiport: citrate, H+ vs succinate [e]<=>[c], encoded by KLMA_70354.
- H+ [cytoplasm] + citrate [cytoplasm] + succinate [extracellular] → succinate [cytoplasm] + H+ [extracellular] + citrate [extracellular]. antiport: citrate, H+ vs succinate [e]<=>[c], encoded by KLMA_60531.
- succinate [cytoplasm] + H+ [extracellular] + citrate [extracellular] → H+ [cytoplasm] + citrate [cytoplasm] + succinate [extracellular]. antiport: citrate, H+ vs succinate [e]<=>[c], encoded by KLMA_60531.
- H+ [cytoplasm] + citrate [cytoplasm] + succinate [extracellular] → succinate [cytoplasm] + H+ [extracellular] + citrate [extracellular]. antiport: citrate, H+ vs succinate [e]<=>[c], encoded by KLMA_80106.
- succinate [cytoplasm] + H+ [extracellular] + citrate [extracellular] → H+ [cytoplasm] + citrate [cytoplasm] + succinate [extracellular]. antiport: citrate, H+ vs succinate [e]<=>[c], encoded by KLMA_80106.
- H+ [cytoplasm] + citrate [cytoplasm] + succinate [extracellular] → succinate [cytoplasm] + H+ [extracellular] + citrate [extracellular]. antiport: citrate, H+ vs succinate [e]<=>[c], encoded by KLMA_60041.
- succinate [cytoplasm] + H+ [extracellular] + citrate [extracellular] → H+ [cytoplasm] + citrate [cytoplasm] + succinate [extracellular]. antiport: citrate, H+ vs succinate [e]<=>[c], encoded by KLMA_60041.
- H+ [cytoplasm] + citrate [cytoplasm] + succinate [extracellular] → succinate [cytoplasm] + H+ [extracellular] + citrate [extracellular]. antiport: citrate, H+ vs succinate [e]<=>[c], encoded by KLMA_30093.
- succinate [cytoplasm] + H+ [extracellular] + citrate [extracellular] → H+ [cytoplasm] + citrate [cytoplasm] + succinate [extracellular]. antiport: citrate, H+ vs succinate [e]<=>[c], encoded by KLMA_30093.
- H+ [cytoplasm] + citrate [cytoplasm] + succinate [extracellular] → succinate [cytoplasm] + H+ [extracellular] + citrate [extracellular]. antiport: citrate, H+ vs succinate [e]<=>[c], encoded by KLMA_20795.
- succinate [cytoplasm] + H+ [extracellular] + citrate [extracellular] → H+ [cytoplasm] + citrate [cytoplasm] + succinate [extracellular]. antiport: citrate, H+ vs succinate [e]<=>[c], encoded by KLMA_20795.
- H+ [cytoplasm] + citrate [cytoplasm] + succinate [extracellular] → succinate [cytoplasm] + H+ [extracellular] + citrate [extracellular]. antiport: citrate, H+ vs succinate [e]<=>[c], encoded by KLMA_20485.
- succinate [cytoplasm] + H+ [extracellular] + citrate [extracellular] → H+ [cytoplasm] + citrate [cytoplasm] + succinate [extracellular]. antiport: citrate, H+ vs succinate [e]<=>[c], encoded by KLMA_20485.
- H+ [cytoplasm] + citrate [cytoplasm] + succinate [extracellular] → succinate [cytoplasm] + H+ [extracellular] + citrate [extracellular]. antiport: citrate, H+ vs succinate [e]<=>[c], encoded by KLMA_20592.
- succinate [cytoplasm] + H+ [extracellular] + citrate [extracellular] → H+ [cytoplasm] + citrate [cytoplasm] + succinate [extracellular]. antiport: citrate, H+ vs succinate [e]<=>[c], encoded by KLMA_20592.
- H+ [cytoplasm] + citrate [cytoplasm] + succinate [extracellular] → succinate [cytoplasm] + H+ [extracellular] + citrate [extracellular]. antiport: citrate, H+ vs succinate [e]<=>[c], encoded by KLMA_50433.
- succinate [cytoplasm] + H+ [extracellular] + citrate [extracellular] → H+ [cytoplasm] + citrate [cytoplasm] + succinate [extracellular]. antiport: citrate, H+ vs succinate [e]<=>[c], encoded by KLMA_50433.
- citrate [cytoplasm] → citrate [mitochondrion]. diffusion: citrate [m]<=>[c], encoded by KLMA_60040.
- citrate [mitochondrion] → citrate [cytoplasm]. diffusion: citrate [m]<=>[c], encoded by KLMA_60040.
- citrate [cytoplasm] → citrate [extracellular]. diffusion: citrate, H+ [e]<=>[c], encoded by KLMA_20691.
- citrate [extracellular] → citrate [cytoplasm]. diffusion: citrate, H+ [e]<=>[c], encoded by KLMA_20691.
- citrate [cytoplasm] → citrate [extracellular]. diffusion: citrate, H+ [e]<=>[c], encoded by KLMA_60040.
- citrate [extracellular] → citrate [cytoplasm]. diffusion: citrate, H+ [e]<=>[c], encoded by KLMA_60040.
- citrate [cytoplasm] → citrate [extracellular]. diffusion: citrate, H+ [e]<=>[c], encoded by KLMA_20459.
- citrate [extracellular] → citrate [cytoplasm]. diffusion: citrate, H+ [e]<=>[c], encoded by KLMA_20459.
- citrate [cytoplasm] → citrate [extracellular]. diffusion: citrate, H+ [e]<=>[c], encoded by KLMA_80367.
- citrate [extracellular] → citrate [cytoplasm]. diffusion: citrate, H+ [e]<=>[c], encoded by KLMA_80367.
- citrate [cytoplasm] → citrate [extracellular]. diffusion: citrate, H+ [e]<=>[c], encoded by KLMA_50592.
- citrate [extracellular] → citrate [cytoplasm]. diffusion: citrate, H+ [e]<=>[c], encoded by KLMA_50592.
- citrate [cytoplasm] → citrate [extracellular]. diffusion: citrate, H+ [e]<=>[c], encoded by KLMA_10712.
- citrate [extracellular] → citrate [cytoplasm]. diffusion: citrate, H+ [e]<=>[c], encoded by KLMA_10712.
- citrate [cytoplasm] → citrate [extracellular]. diffusion: citrate, H+ [e]<=>[c], encoded by KLMA_50274.
- citrate [extracellular] → citrate [cytoplasm]. diffusion: citrate, H+ [e]<=>[c], encoded by KLMA_50274.
- citrate [mitochondrion] → citrate [cytoplasm]. diffusion: citrate [m]=>[c], encoded by KLMA_30208.
- 2-oxoglutarate [cytoplasm] + succinate [extracellular] → succinate [cytoplasm] + 2-oxoglutarate [extracellular]. symport: 2-oxoglutarate, succinate [e]<=>[c], encoded by KLMA_30093.